Path2Models BMID000000142825: Citrate cycle (TCA cycle)
Organism: Candidatus Portiera aleyrodidarum TV
9 reactions and 7 genes.
The model assigns no subsystems; reactions are grouped by the KEGG pathway of their KEGG reaction, so a group may be only a fragment of its pathway. Arrows are two-way because the pipeline did not curate directions.

1. pyruvate:thiamin diphosphate acetaldehydetransferase (decarboxylating) (MNXR59103_i), EC 1.2.4.1, 2.2.1.6, 4.1.1.1
   H(+) + H(+) + pyruvate + Thiamine diphosphate <=> CO(2) + 2-Hydroxyethyl-ThPP  (intracellular)
   Genes: PalTV_168 or PalTV_097 or PalTV_098 or PalTV_075 or PalTV_167

2. R03270 (MNXR59470_i), EC 1.2.4.1
   H(+) + [Dihydrolipoyllysine-residue acetyltransferase] S-acetyldihydrolipoyllysine + Thiamine diphosphate <=> 2-Hydroxyethyl-ThPP + Enzyme N6-(lipoyl)lysine  (intracellular)
   Genes: PalTV_168 or PalTV_075 or PalTV_167

3. enzyme N6-(dihydrolipoyl)lysine:NAD+ oxidoreductase (MNXR60456_i), EC 1.8.1.4
   H(+) + NADH(2-) + Enzyme N6-(lipoyl)lysine <=> dihydrolipoylprotein + NAD(+)  (intracellular)
   Genes: PalTV_075 or PalTV_076 or PalTV_077 or PalTV_167 or PalTV_168

4. acetyl-CoA:enzyme N6-(dihydrolipoyl)lysine S-acetyltransferase (MNXR15075_i), EC 2.3.1.12
   dihydrolipoylprotein + acetyl-CoA(4-) <=> CoA + [Dihydrolipoyllysine-residue acetyltransferase] S-acetyldihydrolipoyllysine  (intracellular)
   Genes: PalTV_167 or PalTV_075 or PalTV_168

5. succinyl-CoA:enzyme N6-(dihydrolipoyl)lysine S-succinyltransferase (MNXR15076_i), EC 2.3.1.61
   dihydrolipoylprotein + succinyl-CoA(5-) <=> CoA + [Dihydrolipoyllysine-residue succinyltransferase] S-succinyldihydrolipoyllysine  (intracellular)
   Genes: PalTV_076 or PalTV_075 or PalTV_077

6. R03316 (MNXR59473_i), EC 1.2.4.2
   [Dihydrolipoyllysine-residue succinyltransferase] S-succinyldihydrolipoyllysine + Thiamine diphosphate <=> 3-Carboxy-1-hydroxypropyl-ThPP + Enzyme N6-(lipoyl)lysine  (intracellular)
   Genes: PalTV_077 or PalTV_075 or PalTV_076

7. R00621 (MNXR59171_i), EC 1.2.4.2
   2 H(+) + 2-oxoglutarate + Thiamine diphosphate <=> CO(2) + 3-Carboxy-1-hydroxypropyl-ThPP  (intracellular)
   Genes: PalTV_077 or PalTV_075 or PalTV_076

8. pyruvate:ferredoxin 2-oxidoreductase (CoA-acetylating) (MNXR56605_i), EC 1.2.7.-, 1.2.7.1
   H(+) + CO(2) + reduced ferredoxin + acetyl-CoA(4-) <=> CoA + oxidized ferredoxin + pyruvate  (intracellular)
   Genes: PalTV_075 or PalTV_167 or PalTV_168

9. 2-oxoglutarate:ferredoxin oxidoreductase (decarboxylating) (MNXR3972_i), EC 1.2.7.3
   2 H(+) + CO(2) + 2 reduced ferredoxin + succinyl-CoA(5-) <=> CoA + 2 oxidized ferredoxin + 2-oxoglutarate  (intracellular)
   Genes: PalTV_075 or PalTV_076 or PalTV_077